Rhizoferrin biosynthesis, ornithine + citrate => rhizoferrin in an organism or community that the file does not name
Subsystem of kegg_model (ArnaudBelcour/kegg2bipartitegraph), a genome-scale metabolic model of an organism or community that the file does not name. It holds 3 reactions and 2 genes.

1. R13585
   L-Ornithine + Citrate + ATP => N-Citrylornithine + Diphosphate + AMP  (cytosol)
   Genes: K28702

2. R13586
   N-Citrylornithine => N-Citryputrescine + CO2  (cytosol)
   Genes: K28703

3. R13587
   N-Citryputrescine + Citrate + ATP => Rhizoferrin + Diphosphate + AMP  (cytosol)
   Genes: K28702